One subsystem of Generated by homology with MetaCyc database (JunGeng/Microbiota-D3), a genome-scale metabolic model of Streptococcus sp. C150: 4 reactions and 3 genes.

- ATP + formate + H4PteGlun ⇌ ADP + FORMYL-THF-GLU-N + phosphate in the system. formate--tetrahydrofolate ligase;formate:tetrahydrofolate ligase;formyltetrahydrofolate synthetase;formate:tetrahydropteroylpolyglutamate ligase;formate-tetrahydrofolate ligase (EC 6.3.4.3), encoded by WP_008534819.1.
- 5-10-METHENYL-THF-GLU-N + H2O ⇌ FORMYL-THF-GLU-N + H+ in the system. methenyl tetrahydrofolate cyclohydrolase;methenyltetrahydrofolate cyclohydrolase;5,10-methenyltetrahydrofolate 5-hydrolase (decyclizing);5,10-methenyl-tetrahydropteroyl-[gamma-Glu] 5-hydrolase (decyclizing) (EC 3.5.4.9), encoded by WP_008534097.1.
- (-)CH2H4folate + NADH + H+ → 5-METHYL-THF-GLU-N + NAD+ in the system. 5,10-methylenetetrahydrofolate reductase;methylene tetrahydrofolate reductase (EC 1.5.1.20), encoded by WP_021145206.1.
- (-)CH2H4folate + NADP+ ⇌ 5-10-METHENYL-THF-GLU-N + NADPH in the system. NADP-dependent methylene tetrahydrofolate dehydrogenase;NADP+-dependent methylenetetrahydrofolate dehydrogenase;NADP-dependent methylenetetrahydrofolate dehydrogenase;5,10-methylenetetrahydrofolate:NADP+ oxidoreductase (EC 1.5.1.5), encoded by WP_008534097.1.

Genes: WP_008534819.1, WP_021145206.1, WP_008534097.1

Subsystem: reductive acetyl coenzyme A pathway I (homoacetogenic bacteria)